Transport, extracellular in an organism or community that the file does not name
Subsystem of NT5075 (franciscozorrilla/melanie_screen_GEMs), a genome-scale metabolic model of an organism or community that the file does not name. It holds 51 reactions and 22 genes.
The model file names no subsystems; reactions are grouped by the subsystem or pathway that their identifiers have in BiGG, VMH, KEGG or MetaCyc, so a group may be only a fragment of its pathway.

- Acetaldehyde [extracellular space] <-> Acetaldehyde [cytosol]. Acetaldehyde reversible transport, spontaneous (no gene).
- Phosphoenolpyruvate [cytosol] + N-Acetyl-D-mannosamine [extracellular space] -> N-Acetyl-D-mannosamine 6-phosphate [cytosol] + Pyruvate [cytosol]. N-acetyl-D-mannosamine transport via PTS, encoded by NC_012778_1_1197 and NC_012780_1_467.
- L-Alanine [extracellular space] + H+ [extracellular space] <-> L-Alanine [cytosol] + H+ [cytosol]. L alanine reversible transport via proton symport, encoded by NC_012780_1_315.
- L-Alanine [extracellular space] + Sodium [extracellular space] -> L-Alanine [cytosol] + Sodium [cytosol]. Alanine-Sodium symporter, encoded by NC_012778_1_1390 or NC_012780_1_315.
- L-Arginine [extracellular space] + H+ [extracellular space] -> L-Arginine [cytosol] + H+ [cytosol]. L arganine reversible transport via proton symport, encoded by NC_012778_1_537 or NC_012778_1_95.
- L-Arginine [extracellular space] <-> L-Arginine [cytosol]. ARGtiDF, encoded by NC_012778_1_537.
- Benzoate [extracellular space] <-> Benzoate [cytosol]. Benzoate transport (diffusion), spontaneous (no gene).
- 1,5-Diaminopentane [cytosol] + H+ [extracellular space] + L-Lysine [extracellular space] -> H+ [cytosol] + L-Lysine [cytosol] + 1,5-Diaminopentane [extracellular space]. Lysine/Cadaverine antiporter, no gene assigned.
- L-Lysine [extracellular space] <-> L-Lysine [cytosol]. LYStiDF, encoded by NC_012778_1_537.
- Choline [extracellular space] + H+ [extracellular space] <-> Choline [cytosol] + H+ [cytosol]. Choline transport via proton symport, encoded by NC_012780_1_438.
- CO2 [extracellular space] <-> CO2 [cytosol]. CO2 transporter via diffusion, spontaneous (no gene).
- Carbon monoxide [cytosol] <-> Carbon monoxide [extracellular space]. CO transporter via diffusion, no gene assigned.
- Gamma-butyrobetaine [cytosol] + L-Carnitine [extracellular space] -> L-Carnitine [cytosol] + Gamma-butyrobetaine [extracellular space]. Carnitine/butyrobetaine antiporter, no gene assigned.
- ATP [cytosol] + H2O [cytosol] + Meso-2,6-Diaminoheptanedioate [extracellular space] -> Meso-2,6-Diaminoheptanedioate [cytosol] + ADP [cytosol] + H+ [cytosol] + Phosphate [cytosol]. M-diaminopimelic acid ABC transport, no gene assigned.
- ATP [cytosol] + H2O [cytosol] + Deoxyribose [extracellular space] -> ADP [cytosol] + H+ [cytosol] + Phosphate [cytosol] + Deoxyribose [cytosol]. Deoxyribose transport via ABC system, encoded by NC_012778_1_811.
- Ethanolamine [extracellular space] <-> Ethanolamine [cytosol]. Ethanolamine transport via diffusion  extracellular, no gene assigned.
- Phosphoenolpyruvate [cytosol] + D-Fructose [extracellular space] -> D-Fructose 6-phosphate [cytosol] + Pyruvate [cytosol]. Fructose transport via PEP:Pyr PTS (f6p generating), encoded by NC_012778_1_1197 and NC_012780_1_467.
- Glycolate [extracellular space] + H+ [extracellular space] <-> Glycolate [cytosol] + H+ [cytosol]. Glycolate transport via proton symport, reversible, no gene assigned.
- Glycine [extracellular space] + H+ [extracellular space] <-> Glycine [cytosol] + H+ [cytosol]. Glycine reversible transport via proton symport, encoded by NC_012780_1_315.
- Reduced glutathione [extracellular space] -> Reduced glutathione [cytosol]. Glutathione transport, no gene assigned.
- Guanine [extracellular space] + H+ [extracellular space] -> Guanine [cytosol] + H+ [cytosol]. Guanine reversible transport via proton symport, encoded by NC_012778_1_1209.
- H2O [extracellular space] <-> H2O [cytosol]. H2O transport via diffusion, spontaneous (no gene).
- Hydrogen sulfide [extracellular space] <-> Hydrogen sulfide [cytosol]. H2St, spontaneous (no gene).
- H+ [extracellular space] + Hypoxanthine [extracellular space] -> H+ [cytosol] + Hypoxanthine [cytosol]. Hypoxanthine reversible transport via proton symport, encoded by NC_012778_1_1209.
- H+ [extracellular space] + L-Idonate [extracellular space] <-> H+ [cytosol] + L-Idonate [cytosol]. L-idonate transport via proton symport, reversible (EC 3.6.3), encoded by NC_012778_1_1188.
- H+ [extracellular space] + Potassium [extracellular space] -> H+ [cytosol] + Potassium [cytosol]. Potassium reversible transport  via proton symport, encoded by NC_012778_1_1479 or NC_012780_1_151 or NC_012780_1_152.
- ATP [cytosol] + H2O [cytosol] + Maltopentaose [extracellular space] -> ADP [cytosol] + H+ [cytosol] + Maltopentaose [cytosol] + Phosphate [cytosol]. Maltopentaose transport via ABC system, encoded by NC_012780_1_154.
- ATP [cytosol] + H2O [cytosol] + Maltotetraose [extracellular space] -> ADP [cytosol] + H+ [cytosol] + Maltotetraose [cytosol] + Phosphate [cytosol]. Maltotetraose transport via ABC system (EC 3.6.3), encoded by NC_012780_1_154.
- H+ [extracellular space] + Melibiose [extracellular space] -> H+ [cytosol] + Melibiose [cytosol]. Melibiose transport in via symport, encoded by NC_012780_1_537.
- Methanol [extracellular space] <-> Methanol [cytosol]. Methanol diffusion, no gene assigned.
- Nicotinate [extracellular space] -> Nicotinate [cytosol]. Nicotinic acid transport, no gene assigned.
- Sodium [cytosol] + H+ [extracellular space] -> H+ [cytosol] + Sodium [extracellular space]. Sodium proton antiporter  HNA is 11, encoded by NC_012778_1_1358 or NC_012780_1_474.
- Ammonium [extracellular space] <-> Ammonium [cytosol]. Ammonia reversible transport, encoded by NC_012778_1_683 (can also be spontaneous).
- NMN [extracellular space] -> NMN [cytosol]. NMN permease, no gene assigned.
- H+ [extracellular space] + NMN [extracellular space] -> H+ [cytosol] + NMN [cytosol]. Nmntp, no gene assigned.
- Nitric oxide [extracellular space] <-> Nitric oxide [cytosol]. NO transport (diffusion), no gene assigned.
- O2 [extracellular space] <-> O2 [cytosol]. O2 transport  diffusion, spontaneous (no gene).
- Ornithine [extracellular space] <-> Ornithine [cytosol]. Ornithine transport via diffusion, encoded by NC_012778_1_537.
- H+ [extracellular space] + (R)-Pantothenate [extracellular space] <-> H+ [cytosol] + (R)-Pantothenate [cytosol]. Pantothenate reversible transport via proton symport, no gene assigned.
- Sodium [extracellular space] + (R)-Pantothenate [extracellular space] <-> Sodium [cytosol] + (R)-Pantothenate [cytosol]. Pantothenate sodium symporter, no gene assigned.
- H+ [extracellular space] + L-Proline [extracellular space] <-> H+ [cytosol] + L-Proline [cytosol]. L proline reversible transport via proton symport, encoded by NC_012778_1_1073 or NC_012778_1_162.
- Sodium [extracellular space] + L-Proline [extracellular space] -> Sodium [cytosol] + L-Proline [cytosol]. Na+/Proline-L symporter, encoded by NC_012778_1_1073.
- Pyridoxine [extracellular space] <-> Pyridoxine [cytosol]. Pyridoxine transport via diffusion, no gene assigned.
- Sodium [extracellular space] + L-Serine [extracellular space] -> Sodium [cytosol] + L-Serine [cytosol]. L-serine via sodium symport, encoded by NC_012778_1_325.
- Spermidine [cytosol] + H+ [extracellular space] -> H+ [cytosol] + Spermidine [extracellular space]. Spermidine transport out via proton antiport, no gene assigned.
- Sodium [extracellular space] + L-Threonine [extracellular space] -> Sodium [cytosol] + L-Threonine [cytosol]. L-threonine  via sodium symport, encoded by NC_012778_1_325.
- Uracil [extracellular space] <-> Uracil [cytosol]. Uracil transport via facilated diffusion, encoded by NC_012778_1_1182.
- Urea [extracellular space] <-> Urea [cytosol]. Urea transport via facilitate diffusion, no gene assigned.
- Succinate [cytosol] + Citrate [extracellular space] -> Citrate [cytosol] + Succinate [extracellular space]. Citrate transport via succinate antiport, no gene assigned.
- H+ [extracellular space] + Succinate [extracellular space] <-> H+ [cytosol] + Succinate [cytosol]. Succinate transport via proton symport, no gene assigned.
- Succinate [cytosol] + H+ [extracellular space] -> H+ [cytosol] + Succinate [extracellular space]. Succinate transport out via proton antiport, no gene assigned.